# Glycolysis / Gluconeogenesis - Haloferax volcanii DS2
KEGG pathway hvo00010
Organism: Haloferax volcanii DS2 (Prokaryotes > Archaea > Methanobacteriota > Haloferax)
The steps and any description are KEGG's general ones. This genome's genes are matched to them by orthology.
Class: Metabolism > Carbohydrate metabolism

Glycolysis is the process of converting glucose into pyruvate and generating small amounts of ATP (energy) and NADH (reducing power). It is a central pathway that produces important precursor metabolites: six-carbon compounds of glucose-6P and fructose-6P and three-carbon compounds of glycerone-P, glyceraldehyde-3P, glycerate-3P, phosphoenolpyruvate, and pyruvate. Acetyl-CoA, another important precursor metabolite, is produced by oxidative decarboxylation of pyruvate. When the enzyme genes of this pathway are examined in completely sequenced genomes, the reaction steps of three-carbon compounds from glycerone-P to pyruvate form a conserved core module, which is found in almost all organisms and which sometimes contains operon structures in bacterial genomes. Gluconeogenesis is a synthesis pathway of glucose from noncarbohydrate precursors. It is essentially a reversal of glycolysis with minor variations of alternative paths.

## Glycolysis, core module involving three-carbon compounds (module M00002, complete in this genome)
1. Glycerone phosphate <=> D-Glyceraldehyde 3-phosphate. D-Glyceraldehyde 3-phosphate <=> Glycerone phosphate (R01015, EC 5.3.1.1). Catalysed by triosephosphate isomerase (TIM): tpiA1 (HVO_1300), tpiA2 (HVO_2105).
2. D-Glyceraldehyde 3-phosphate <=> 3-Phospho-D-glyceroyl phosphate. D-Glyceraldehyde 3-phosphate + Orthophosphate + NAD+ <=> 3-Phospho-D-glyceroyl phosphate + NADH + H+ (R01061, EC 1.2.1.12, 1.2.1.59). Catalysed by glyceraldehyde 3-phosphate dehydrogenase (phosphorylating): gap2 (HVO_0481); glyceraldehyde-3-phosphate dehydrogenase (NAD(P)+) (phosphorylating): gap1 (HVO_0478). Alternatively: D-Glyceraldehyde 3-phosphate + Orthophosphate + NADP+ <=> 3-Phospho-D-glyceroyl phosphate + NADPH + H+ (R01063, EC 1.2.1.59). Catalysed by glyceraldehyde-3-phosphate dehydrogenase (NAD(P)+) (phosphorylating): gap1.
3. 3-Phospho-D-glyceroyl phosphate <=> 3-Phospho-D-glycerate. ATP + 3-Phospho-D-glycerate <=> ADP + 3-Phospho-D-glyceroyl phosphate (R01512, EC 2.7.2.3). Catalysed by phosphoglycerate kinase: pgk (HVO_0480).
4. 3-Phospho-D-glycerate <=> 2-Phospho-D-glycerate. 2-Phospho-D-glycerate <=> 3-Phospho-D-glycerate (R01518, EC 5.4.2.11, 5.4.2.12). Catalysed by 2,3-bisphosphoglycerate-dependent phosphoglycerate mutase: HVO_0113; 2,3-bisphosphoglycerate-independent phosphoglycerate mutase: gpmI (HVO_2516).
5. 2-Phospho-D-glycerate <=> Phosphoenolpyruvate. 2-Phospho-D-glycerate <=> Phosphoenolpyruvate + H2O (R00658, EC 4.2.1.11). Catalysed by enolase 1/2/3: eno (HVO_2774).
6. Phosphoenolpyruvate => Pyruvate. ATP + Pyruvate <=> ADP + Phosphoenolpyruvate (R00200, EC 2.7.1.40). Catalysed by pyruvate kinase: pykA (HVO_0806).

## Pyruvate oxidation, pyruvate => acetyl-CoA (module M00307, complete in this genome)
1. Pyruvate + Thiamin diphosphate => 2-(alpha-Hydroxyethyl)thiamine diphosphate. Pyruvate + Thiamin diphosphate <=> 2-(alpha-Hydroxyethyl)thiamine diphosphate + CO2 (R00014, EC 1.2.4.1). Catalysed by pyruvate dehydrogenase E1 component subunit alpha: oadhA1 (HVO_2958), oadhA4 (HVO_2209); pyruvate dehydrogenase E1 component subunit beta: oadhB1 (HVO_2959).
2. 2-(alpha-Hydroxyethyl)thiamine diphosphate + Enzyme N6-(lipoyl)lysine <=> [Dihydrolipoyllysine-residue acetyltransferase] S-acetyldihydrolipoyllysine + Thiamin diphosphate (R03270, EC 1.2.4.1). Catalysed by pyruvate dehydrogenase E1 component subunit alpha: oadhA1, oadhA4; pyruvate dehydrogenase E1 component subunit beta: oadhB1.
3. [Dihydrolipoyllysine-residue acetyltransferase] S-acetyldihydrolipoyllysine <=> Acetyl-CoA + Enzyme N6-(dihydrolipoyl)lysine. Acetyl-CoA + Enzyme N6-(dihydrolipoyl)lysine <=> CoA + [Dihydrolipoyllysine-residue acetyltransferase] S-acetyldihydrolipoyllysine (R02569, EC 2.3.1.12). Catalysed by pyruvate dehydrogenase E2 component (dihydrolipoyllysine-residue acetyltransferase): dsa1 (HVO_2960).
- Alternative to steps 1-3: Pyruvate => Acetyl-CoA. Pyruvate + CoA + NAD+ <=> Acetyl-CoA + CO2 + NADH + H+ (R00209, EC 1.2.1.104). Catalysed by pyruvate dehydrogenase E1 component subunit alpha: oadhA1, oadhA4; pyruvate dehydrogenase E1 component subunit beta: oadhB1; dihydrolipoyl dehydrogenase: lpdA (HVO_2961); pyruvate dehydrogenase E2 component (dihydrolipoyllysine-residue acetyltransferase): dsa1. Alternatively: 2 Reduced ferredoxin + Acetyl-CoA + CO2 + 2 H+ <=> 2 Oxidized ferredoxin + Pyruvate + CoA (R01196, EC 1.2.7.1, 1.2.7.11). Catalysed by pyruvate ferredoxin oxidoreductase alpha subunit: porA (HVO_1305); pyruvate ferredoxin oxidoreductase beta subunit: porB (HVO_1304); 2-oxoglutarate/2-oxoacid ferredoxin oxidoreductase subunit alpha: korA (HVO_0888); 2-oxoglutarate/2-oxoacid ferredoxin oxidoreductase subunit beta: korB (HVO_0887).
4. Enzyme N6-(dihydrolipoyl)lysine <=> Enzyme N6-(lipoyl)lysine. Enzyme N6-(dihydrolipoyl)lysine + NAD+ <=> Enzyme N6-(lipoyl)lysine + NADH + H+ (R07618, EC 1.8.1.4). Catalysed by dihydrolipoyl dehydrogenase: lpdA.

## Glycolysis (Embden-Meyerhof pathway), glucose => pyruvate (module M00001, partly present)
1. alpha-D-Glucose => alpha-D-Glucose 6-phosphate. ATP + alpha-D-Glucose <=> ADP + alpha-D-Glucose 6-phosphate (R01786, EC 2.7.1.2). Catalysed by glucokinase: glcK (HVO_0403).
2. alpha-D-Glucose 6-phosphate <=> D-Fructose 6-phosphate (R13199, EC 5.3.1.9). Catalysed by glucose-6-phosphate isomerase: pgi (HVO_1967).
3. D-Fructose 6-phosphate => D-Fructose 1,6-bisphosphate. Reaction R00756 or R05805. No gene is listed for this step.
4. D-Fructose 1,6-bisphosphate <=> Glycerone phosphate + D-Glyceraldehyde 3-phosphate (R01068, EC 4.1.2.13). Catalysed by fructose-bisphosphate aldolase, class II: fba1 (HVO_1494); fructose-bisphosphate aldolase, class I: HVO_2106; fructose-bisphosphate aldolase / 2-amino-3,7-dideoxy-D-threo-hept-6-ulosonate synthase: fba2 (HVO_0790).
5. Glycerone phosphate <=> D-Glyceraldehyde 3-phosphate. Reaction R01015 (tpiA1, tpiA2), as in step 1 of module M00002.
6. D-Glyceraldehyde 3-phosphate <=> 3-Phospho-D-glyceroyl phosphate. Reaction R01061 (gap2, gap1), as in step 2 of module M00002. Alternatively: Reaction R01063 (gap1), as in step 2 of module M00002.
7. 3-Phospho-D-glyceroyl phosphate <=> 3-Phospho-D-glycerate. Reaction R01512 (pgk), as in step 3 of module M00002.
8. 3-Phospho-D-glycerate <=> 2-Phospho-D-glycerate. Reaction R01518 (HVO_0113, gpmI), as in step 4 of module M00002.
9. 2-Phospho-D-glycerate <=> Phosphoenolpyruvate. Reaction R00658 (eno), as in step 5 of module M00002.
10. Phosphoenolpyruvate => Pyruvate. Reaction R00200 (pykA), as in step 6 of module M00002.

## Further reactions
- D-Fructose 1,6-bisphosphate => D-Fructose 6-phosphate. D-Fructose 1,6-bisphosphate + H2O <=> D-Fructose 6-phosphate + Orthophosphate (R00762, EC 3.1.3.11). Catalysed by fructose-1,6-bisphosphatase I: fbp1 (HVO_1446), fbp2 (HVO_2131).
- beta-D-Glucose => beta-D-Glucose 6-phosphate. ATP + beta-D-Glucose <=> ADP + beta-D-Glucose 6-phosphate (R01600, EC 2.7.1.2). Catalysed by glucokinase: glcK.
- alpha-D-Glucose 6-phosphate <=> beta-D-Glucose 6-phosphate (R02739, EC 5.3.1.9). Catalysed by glucose-6-phosphate isomerase: pgi.
- alpha-D-Glucose 6-phosphate <=> beta-D-Fructose 6-phosphate (R02740, EC 5.3.1.9). Catalysed by glucose-6-phosphate isomerase: pgi.
- Pyruvate <=> Phosphoenolpyruvate. ATP + Pyruvate + H2O <=> AMP + Phosphoenolpyruvate + Orthophosphate (R00199, EC 2.7.9.2). Catalysed by pyruvate, water dikinase: ppsA (HVO_0812).
- Acetyl-CoA => Acetate. ATP + Acetate + CoA <=> ADP + Acetyl-CoA + Orthophosphate (R00229, EC 6.2.1.13). Catalysed by acetate---CoA ligase (ADP-forming): acdA (HVO_1000).
- Acetate => Acetyl-CoA. ATP + Acetate + CoA <=> AMP + Diphosphate + Acetyl-CoA (R00235, EC 6.2.1.1). Catalysed by acetyl-CoA synthetase: acs5 (HVO_1585), acs1 (HVO_0894), acs3 (HVO_1236), acs7 (HVO_A0156), acs8 (HVO_A0158).
- Acetaldehyde <=> Acetate. Acetaldehyde + NAD+ + H2O <=> Acetate + NADH + H+ (R00710, EC 1.2.1.3). Catalysed by aldehyde dehydrogenase (NAD+): aldH2 (HVO_1189), aldH1 (HVO_B0371).
- (S)-Lactate <=> Pyruvate. (S)-Lactate + NAD+ <=> Pyruvate + NADH + H+ (R00703, EC 1.1.1.27). Catalysed by L-lactate dehydrogenase: HVO_0214.
- Ethanol <=> Acetaldehyde. Ethanol + NAD+ <=> Acetaldehyde + NADH + H+ (R00754, EC 1.1.1.1). Catalysed by alcohol dehydrogenase: adh1 (HVO_2428).
- D-Glucose 1-phosphate <=> alpha-D-Glucose 6-phosphate (R00959, EC 5.4.2.2). Catalysed by phosphomannomutase / phosphoglucomutase: pmm4 (HVO_2989).

## Compounds on the reference map, across all species
Pyruvate; Acetyl-CoA; D-Glucose; Acetate; Oxaloacetate; Thiamin diphosphate; Phosphoenolpyruvate; Acetaldehyde; D-Fructose 6-phosphate; D-Glucose 1-phosphate; Glycerone phosphate; D-Glyceraldehyde 3-phosphate; (S)-Lactate; 3-Phospho-D-glycerate; beta-D-Glucose; 3-Phospho-D-glyceroyl phosphate; alpha-D-Glucose; D-Fructose 1,6-bisphosphate; Ethanol; 2-Phospho-D-glycerate; alpha-D-Glucose 6-phosphate; 2,3-Bisphospho-D-glycerate; beta-D-Glucose 6-phosphate; Salicin; 2-(alpha-Hydroxyethyl)thiamine diphosphate; Arbutin; Arbutin 6-phosphate; Salicin 6-phosphate; Enzyme N6-(lipoyl)lysine; Enzyme N6-(dihydrolipoyl)lysine; [Dihydrolipoyllysine-residue acetyltransferase] S-acetyldihydrolipoyllysine

## Modules complete in this genome
- Glycolysis, core module involving three-carbon compounds (M00002)
- Pyruvate oxidation, pyruvate => acetyl-CoA (M00307)

## Related pathways
- Citrate cycle (TCA cycle); Pentose phosphate pathway; Starch and sucrose metabolism; Pyruvate metabolism; Propanoate metabolism
